A KEGG organism pathway
Organism: Bombus vosnesenskii (yellow-faced bumblebee) (Eukaryotes > Animals > Insects > Hymenoptera) (part 4 of 9)
Derived from the reference map by orthology, which does not show that the pathway is active here.

## Reaction sequence 57 (genes listed for only part of it)
Step 3: L-2-Aminoadipate 6-semialdehyde <=> L-2-Aminoadipate. L-2-Aminoadipate 6-semialdehyde + NAD+ + H2O <=> L-2-Aminoadipate + NADH + H+ (R03102, EC 1.2.1.31). Catalysed by aldehyde dehydrogenase family 7 member A1: Aldh7A1 (117232657). Alternatively: L-2-Aminoadipate 6-semialdehyde + NADP+ + H2O <=> L-2-Aminoadipate + NADPH + H+ (R03103, EC 1.2.1.31). Catalysed by aldehyde dehydrogenase family 7 member A1: Aldh7A1.
Step 4: L-2-Aminoadipate <=> 2-Oxoadipate. L-2-Aminoadipate + 2-Oxoglutarate <=> 2-Oxoadipate + L-Glutamate (R01939, EC 2.6.1.39). Catalysed by kynurenine/2-aminoadipate aminotransferase: 117232479, 117239858.
Step 5: 2-Oxoadipate + Enzyme N6-(lipoyl)lysine => [Dihydrolipoyllysine-residue succinyltransferase] S-glutaryldihydrolipoyllysine. 2-Oxoadipate + Enzyme N6-(lipoyl)lysine <=> [Dihydrolipoyllysine-residue succinyltransferase] S-glutaryldihydrolipoyllysine + CO2 (R01940, EC 1.2.4.-). Catalysed by 2-oxoadipate dehydrogenase E1 component: 117230270. Alternatively: 2-Oxoadipate + Thiamin diphosphate <=> 4-Carboxy-1-hydroxybutyryl-ThPP + CO2 (R13166, EC 1.2.4.-). Catalysed by 2-oxoadipate dehydrogenase E1 component: 117230270. Then: 4-Carboxy-1-hydroxybutyryl-ThPP + Enzyme N6-(lipoyl)lysine <=> [Dihydrolipoyllysine-residue succinyltransferase] S-glutaryldihydrolipoyllysine + Thiamin diphosphate (R13167, EC 1.2.4.-). Catalysed by 2-oxoadipate dehydrogenase E1 component: 117230270.
Step 6: [Dihydrolipoyllysine-residue succinyltransferase] S-glutaryldihydrolipoyllysine => Glutaryl-CoA. Glutaryl-CoA + Enzyme N6-(dihydrolipoyl)lysine <=> CoA + [Dihydrolipoyllysine-residue succinyltransferase] S-glutaryldihydrolipoyllysine (R02571, EC 2.3.1.61). Catalysed by 2-oxoglutarate dehydrogenase E2 component (dihydrolipoamide succinyltransferase): 117232531.
  Alternative to steps 5-6: 2-Oxoadipate <=> Glutaryl-CoA. 2-Oxoadipate + CoA + NAD+ <=> Glutaryl-CoA + CO2 + NADH + H+ (R01933, EC 1.2.1.-). Catalysed by dihydrolipoyl dehydrogenase: 117241790; 2-oxoglutarate dehydrogenase E2 component (dihydrolipoamide succinyltransferase): 117232531; 2-oxoadipate dehydrogenase E1 component: 117230270.
Step 7: New starting compound: Enzyme N6-(dihydrolipoyl)lysine <=> Enzyme N6-(lipoyl)lysine. Reaction R07618 (117241790), as in step 6 of reaction sequence 5.
Step 8: From the product of step 6: Glutaryl-CoA <=> Crotonoyl-CoA. Glutaryl-CoA + Electron-transferring flavoprotein <=> Crotonoyl-CoA + Reduced electron-transferring flavoprotein + CO2 (R02488, EC 1.3.8.6). Catalysed by glutaryl-CoA dehydrogenase: 117242259.
Step 9: Crotonoyl-CoA <=> (S)-3-Hydroxybutanoyl-CoA. Reaction R03026 (Echs1, Mtpalpha), as in step 26 of reaction sequence 2.
Step 10: (S)-3-Hydroxybutanoyl-CoA <=> Acetoacetyl-CoA. Reaction R01975. No gene is listed for this step.

## Reaction sequence 58
Step 1: 1-Phosphatidyl-D-myo-inositol <=> (GlcNAc)1 (Ino-P)1. UDP-N-acetyl-D-glucosamine + 1-Phosphatidyl-D-myo-inositol <=> UDP + G00143 (R05916, EC 2.4.1.198). Catalysed by phosphatidylinositol N-acetylglucosaminyltransferase subunit A: PIG-A (117236471); phosphatidylinositol N-acetylglucosaminyltransferase subunit C: PIG-C (117231500); phosphatidylinositol N-acetylglucosaminyltransferase subunit Q: PIG-Q (117241737); phosphatidylinositol N-acetylglucosaminyltransferase subunit P: PIG-P (117241834).
Step 2: (GlcNAc)1 (Ino-P)1 <=> (GlcN)1 (Ino-P)1. G00143 + H2O <=> G00144 + Acetate (R05917, EC 3.5.1.89). Catalysed by N-acetylglucosaminylphosphatidylinositol deacetylase: PIG-L (117236779).
Step 3: (GlcN)1 (Ino-P)1 <=> (GlcN)1 (Ino(acyl)-P)1. G00144 + Palmitoyl-CoA <=> G00145 + CoA (R05918, EC 2.3.-.-). Catalysed by glucosaminylphosphatidylinositol acyltransferase: 117231703.
Step 4: (GlcN)1 (Ino(acyl)-P)1 <=> (GlcN)1 (Ino(acyl)-P)1 (Man)1. Dolichyl phosphate D-mannose + G00145 <=> Dolichyl phosphate + G00146 (R05919, EC 2.4.1.-). Catalysed by GPI mannosyltransferase 1 subunit M: PIG-M (117236716); GPI mannosyltransferase 1 subunit X: 117237012.
Step 5: (GlcN)1 (Ino(acyl)-P)1 (Man)1 <=> (GlcN)1 (Ino(acyl)-P)1 (Man)2. G00146 + Dolichyl phosphate D-mannose <=> G13128 + Dolichyl phosphate (R12350, EC 2.4.1.-). Catalysed by GPI mannosyltransferase 2: 117233147.
Step 6: (GlcN)1 (Ino(acyl)-P)1 (Man)2 <=> (GlcN)1 (Ino(acyl)-P)1 (Man)2 (EtN)1 (P)1. G13128 + Phosphatidylethanolamine <=> G00148 + 1,2-Diacyl-sn-glycerol (R12351, EC 2.7.-.-). Catalysed by GPI ethanolamine phosphate transferase 1: 117232527.
Step 7: (GlcN)1 (Ino(acyl)-P)1 (Man)2 (EtN)1 (P)1 <=> (GlcN)1 (Ino(acyl)-P)1 (Man)3 (EtN)1 (P)1. Dolichyl phosphate D-mannose + G00148 <=> Dolichyl phosphate + G00149 (R05922, EC 2.4.1.-). Catalysed by GPI mannosyltransferase 3: PIG-B (117235785).
Step 8: (GlcN)1 (Ino(acyl)-P)1 (Man)3 (EtN)1 (P)1 <=> (GlcN)1 (Ino(acyl)-P)1 (Man)3 (EtN)2 (P)2. Phosphatidylethanolamine + G00149 <=> 1,2-Diacyl-sn-glycerol + G13044 (R08107, EC 2.7.-.-). Catalysed by GPI ethanolamine phosphate transferase 2/3 subunit F: PIG-F (117240384); GPI ethanolamine phosphate transferase 3 subunit O: PIG-O (117233920).
Step 9: (GlcN)1 (Ino(acyl)-P)1 (Man)3 (EtN)2 (P)2 <=> (GlcN)1 (Ino(acyl)-P)1 (Man)3 (EtN)3 (P)3. Phosphatidylethanolamine + G13044 <=> 1,2-Diacyl-sn-glycerol + G13152 (R12702, EC 2.7.-.-). Catalysed by GPI ethanolamine phosphate transferase 2/3 subunit F: PIG-F; ethanolamine phosphate transferase 2 subunit G: PIG-G (117243427).

## Reaction sequence 59 (genes listed for only part of it)
Step 1: D-Ribulose 1,5-bisphosphate <=> 2-Phosphoglycolate + 3-Phospho-D-glycerate. Reaction R03140. No gene is listed for this step.
Step 2: 2-Phosphoglycolate <=> Glycolate. 2-Phosphoglycolate + H2O <=> Glycolate + Orthophosphate (R01334, EC 3.1.3.18). Catalysed by phosphoglycolate phosphatase: 117234387.
Step 3: Glycolate + Oxygen <=> Glyoxylate + Hydrogen peroxide (R00475, EC 1.1.3.15). Catalysed by (S)-2-hydroxy-acid oxidase: Hao (117237194).
Step 4: Hydrogen peroxide => Oxygen. 2 Hydrogen peroxide <=> Oxygen + 2 H2O (R00009, EC 1.11.1.6). Catalysed by catalase: Cat (117233114).
Step 5: From the product of step 3: Glyoxylate + L-Glutamate <=> 2-Oxoglutarate + Glycine. Glycine + 2-Oxoglutarate <=> Glyoxylate + L-Glutamate (R00372, EC 2.6.1.44). Catalysed by alanine-glyoxylate transaminase / (R)-3-amino-2-methylpropionate-pyruvate transaminase: 117236331; alanine-glyoxylate transaminase / serine-glyoxylate transaminase / serine-pyruvate transaminase: Agxt (117233896).
  Alternative to step 5: Glyoxylate <=> Glycine. L-Alanine + Glyoxylate <=> Pyruvate + Glycine (R00369, EC 2.6.1.44). Catalysed by alanine-glyoxylate transaminase / (R)-3-amino-2-methylpropionate-pyruvate transaminase: 117236331; alanine-glyoxylate transaminase / serine-glyoxylate transaminase / serine-pyruvate transaminase: Agxt.
Step 6: Glycine <=> L-Serine. Reaction R00945 (Shmt), as in step 1 of reaction sequence 22.
Step 7: L-Serine + Glyoxylate <=> Hydroxypyruvate + Glycine (R00588, EC 2.6.1.45). Catalysed by alanine-glyoxylate transaminase / serine-glyoxylate transaminase / serine-pyruvate transaminase: Agxt.
Step 8: Hydroxypyruvate <=> D-Glycerate. D-Glycerate + NAD+ <=> Hydroxypyruvate + NADH + H+ (R01388, EC 1.1.1.81). Catalysed by glyoxylate/hydroxypyruvate reductase: 117231482, 117241767. Alternatively: D-Glycerate + NADP+ <=> Hydroxypyruvate + NADPH + H+ (R01392, EC 1.1.1.79, 1.1.1.81). Catalysed by glyoxylate/hydroxypyruvate reductase: 117231482, 117241767.
Step 9: D-Glycerate <=> 3-Phospho-D-glycerate. Reaction R01514. No gene is listed for this step.
Step 10: From the product of step 7: Glycine <=> Ammonia. Reaction R01221 (117236441, 117241790, 117232872, ppl), as in step 4 of reaction sequence 33.

## Reaction sequence 60 (genes listed for only part of it)
Step 1: L-Methionine <=> S-Adenosyl-L-methionine. Reaction R00177 (Sam-S), as in step 1 of reaction sequence 28.
Step 2: S-Adenosyl-L-methionine <=> S-Adenosylmethioninamine. S-Adenosyl-L-methionine + H+ <=> S-Adenosylmethioninamine + CO2 (R00178, EC 4.1.1.50). Catalysed by S-adenosylmethionine decarboxylase: SamDC (117237153).
Step 3: S-Adenosylmethioninamine <=> 5'-Methylthioadenosine. S-Adenosylmethioninamine + Putrescine <=> 5'-Methylthioadenosine + Spermidine (R01920, EC 2.5.1.16). Catalysed by spermidine synthase: SpdS (117233593).
Step 4: 5'-Methylthioadenosine <=> 5-Methylthio-D-ribose. Reaction R01401. No gene is listed for this step.
Step 5: 5-Methylthio-D-ribose <=> S-Methyl-5-thio-D-ribose 1-phosphate. Reaction R04143. No gene is listed for this step.
  Alternative to steps 4-5: 5'-Methylthioadenosine <=> S-Methyl-5-thio-D-ribose 1-phosphate. 5'-Methylthioadenosine + Orthophosphate <=> Adenine + S-Methyl-5-thio-D-ribose 1-phosphate (R01402, EC 2.4.2.28). Catalysed by 5'-methylthioadenosine phosphorylase: 117237214.
Step 6: S-Methyl-5-thio-D-ribose 1-phosphate <=> S-Methyl-5-thio-D-ribulose 1-phosphate (R04420, EC 5.3.1.23). Catalysed by methylthioribose-1-phosphate isomerase: 117234504.
Step 7: S-Methyl-5-thio-D-ribulose 1-phosphate <=> 2,3-Diketo-5-methylthiopentyl-1-phosphate. S-Methyl-5-thio-D-ribulose 1-phosphate <=> 2,3-Diketo-5-methylthiopentyl-1-phosphate + H2O (R07392, EC 4.2.1.109). Catalysed by methylthioribulose-1-phosphate dehydratase: 117236782.
Step 8: 2,3-Diketo-5-methylthiopentyl-1-phosphate <=> 2-Hydroxy-3-keto-5-methylthiopentenyl-1-phosphate. Reaction R07393. No gene is listed for this step.
Step 9: 2-Hydroxy-3-keto-5-methylthiopentenyl-1-phosphate <=> 1,2-Dihydroxy-5-(methylthio)pent-1-en-3-one. Reaction R07394. No gene is listed for this step.
Step 10: 1,2-Dihydroxy-5-(methylthio)pent-1-en-3-one <=> 4-Methylthio-2-oxobutanoic acid. 1,2-Dihydroxy-5-(methylthio)pent-1-en-3-one + Oxygen <=> 4-Methylthio-2-oxobutanoic acid + Formate (R07364, EC 1.13.11.54). Catalysed by 1,2-dihydroxy-3-keto-5-methylthiopentene dioxygenase: Adi1 (117230706).
Step 11: 4-Methylthio-2-oxobutanoic acid <=> L-Methionine. 4-Methylthio-2-oxobutanoic acid + L-Glutamate <=> L-Methionine + 2-Oxoglutarate (R07396, EC 2.6.1.5). Catalysed by tyrosine aminotransferase: Tat.

## Reaction sequence 61 (genes listed for only part of it)
Step 1: AMP <=> IMP. AMP + H2O <=> IMP + Ammonia (R00181, EC 3.5.4.6). Catalysed by AMP deaminase: AMPdeam (117239135).
Step 2: IMP <=> Inosine. IMP + H2O <=> Inosine + Orthophosphate (R01126, EC 3.1.3.5). Catalysed by 5'-nucleotidase: Nt5b (117238620); 5'-nucleotidase: 117243346.
Step 3: From the substrate of step 1: AMP <=> Adenosine. AMP + H2O <=> Adenosine + Orthophosphate (R00183, EC 3.1.3.5). Catalysed by 5'-nucleotidase: Nt5b; 5'-nucleotidase: 117243346.
Step 4: Adenosine <=> Inosine. Adenosine + H2O <=> Inosine + Ammonia (R01560, EC 3.5.4.4). Catalysed by adenosine deaminase CECR1: 117231787.
Step 5: Inosine <=> Hypoxanthine. Reaction R01863. No gene is listed for this step.
Step 6: Hypoxanthine <=> Xanthine. Hypoxanthine + NAD+ + H2O <=> Xanthine + NADH + H+ (R01768, EC 1.17.1.4). Catalysed by xanthine dehydrogenase/oxidase: 117242522, ry (117243463). Alternatively: Hypoxanthine + Oxygen + H2O <=> Xanthine + Hydrogen peroxide (R01769, EC 1.17.3.2). Catalysed by xanthine dehydrogenase/oxidase: 117242522, ry.
Step 7: Xanthine <=> Urate. Xanthine + NAD+ + H2O <=> Urate + NADH + H+ (R02103, EC 1.17.1.4). Catalysed by xanthine dehydrogenase/oxidase: 117242522, ry. Alternatively: Xanthine + H2O + Oxygen <=> Urate + Hydrogen peroxide (R02107, EC 1.17.3.2). Catalysed by xanthine dehydrogenase/oxidase: 117242522, ry.

## Reaction sequence 62 (genes listed for only part of it)
Step 1: Heparan sulfate <=> (GlcA)2 (GlcN)1 (GlcNAc)1 (LIdoA)1 (S)4. Heparan sulfate + H2O <=> Heparan sulfate + G13034 (R07811, EC 3.2.1.166). Catalysed by heparanase: 117240191.
Step 2: (GlcA)2 (GlcN)1 (GlcNAc)1 (LIdoA)1 (S)4 <=> (GlcA)2 (GlcN)1 (GlcNAc)1 (LIdoA)1 (S)3. G13034 + H2O <=> G13035 + Sulfate (R07812, EC 3.1.6.13). Catalysed by iduronate 2-sulfatase: Ids (117243015).
Step 3: (GlcA)2 (GlcN)1 (GlcNAc)1 (LIdoA)1 (S)3 <=> (GlcA)2 (GlcN)1 (GlcNAc)1 (S)3. Reaction R07813. No gene is listed for this step.
Step 4: (GlcA)2 (GlcN)1 (GlcNAc)1 (S)3 <=> (GlcA)2 (GlcN)1 (GlcNAc)1 (S)2. G13036 + H2O <=> G13037 + Sulfate (R07814, EC 3.10.1.1). Catalysed by N-sulfoglucosamine sulfohydrolase: Sgsh (117231385).
Step 5: (GlcA)2 (GlcN)1 (GlcNAc)1 (S)2 <=> (GlcA)2 (GlcNAc)2 (S)2. Acetyl-CoA + G13037 <=> CoA + G13038 (R07815, EC 2.3.1.78). Catalysed by heparan-alpha-glucosaminide N-acetyltransferase: 117237990, 117238503.
Step 6: (GlcA)2 (GlcNAc)2 (S)2 <=> (GlcA)2 (GlcNAc)1 (S)2. G13038 + H2O <=> G13039 + N-Acetyl-D-glucosamine (R07816, EC 3.2.1.50). Catalysed by alpha-N-acetylglucosaminidase: Naglu (117232735).
Step 7: (GlcA)2 (GlcNAc)1 (S)2 <=> (GlcA)2 (GlcNAc)1 (S)1. Reaction R07817. No gene is listed for this step.
Step 8: (GlcA)2 (GlcNAc)1 (S)1 <=> (GlcA)1 (GlcNAc)1 (S)1. G13040 + H2O <=> G09660 + D-Glucuronate (R07818, EC 3.2.1.31). Catalysed by beta-glucuronidase: 117234039.
Step 9: (GlcA)1 (GlcNAc)1 (S)1 <=> (GlcA)1 (GlcNAc)1. G09660 + H2O <=> G02632 + Sulfate (R07819, EC 3.1.6.14). Catalysed by N-acetylglucosamine-6-sulfatase: 117234266.

## Reaction sequence 63
Step 1: L-Glutamine <=> Carbamoyl phosphate. 2 ATP + L-Glutamine + HCO3- + H2O <=> 2 ADP + Orthophosphate + L-Glutamate + Carbamoyl phosphate (R00575, EC 6.3.5.5). Catalysed by carbamoyl-phosphate synthase / aspartate carbamoyltransferase / dihydroorotase: rudimentary (117237966).
Step 2: Carbamoyl phosphate <=> N-Carbamoyl-L-aspartate. Carbamoyl phosphate + L-Aspartate <=> Orthophosphate + N-Carbamoyl-L-aspartate (R01397, EC 2.1.3.2). Catalysed by carbamoyl-phosphate synthase / aspartate carbamoyltransferase / dihydroorotase: rudimentary.
Step 3: N-Carbamoyl-L-aspartate <=> (S)-Dihydroorotate. (S)-Dihydroorotate + H2O <=> N-Carbamoyl-L-aspartate (R01993, EC 3.5.2.3). Catalysed by carbamoyl-phosphate synthase / aspartate carbamoyltransferase / dihydroorotase: rudimentary.
Step 4: (S)-Dihydroorotate <=> Orotate. (S)-Dihydroorotate + Quinone <=> Orotate + Hydroquinone (R01868, EC 1.3.5.2). Catalysed by dihydroorotate dehydrogenase: Dhod (117230614).
Step 5: Orotate + 5-Phospho-alpha-D-ribose 1-diphosphate <=> Orotidine 5'-phosphate. Orotidine 5'-phosphate + Diphosphate <=> Orotate + 5-Phospho-alpha-D-ribose 1-diphosphate (R01870, EC 2.4.2.10). Catalysed by uridine monophosphate synthetase: r-l (117242782).
Step 6: Orotidine 5'-phosphate <=> UMP. Orotidine 5'-phosphate <=> UMP + CO2 (R00965, EC 4.1.1.23). Catalysed by uridine monophosphate synthetase: r-l.

## Reaction sequence 64 (genes listed for only part of it)
Step 1: (25S)-3alpha,7alpha,12alpha-Trihydroxy-5beta-cholestan-26-oyl-CoA <=> (24E)-3alpha,7alpha,12alpha-Trihydroxy-5beta-cholest-24-enoyl-CoA. Reaction R08735. No gene is listed for this step.
Step 2: (24E)-3alpha,7alpha,12alpha-Trihydroxy-5beta-cholest-24-enoyl-CoA <=> (24R,25R)-3alpha,7alpha,12alpha,24-Tetrahydroxy-5beta-cholestanoyl-CoA. (24R,25R)-3alpha,7alpha,12alpha,24-Tetrahydroxy-5beta-cholestanoyl-CoA <=> (24E)-3alpha,7alpha,12alpha-Trihydroxy-5beta-cholest-24-enoyl-CoA + H2O (R04813, EC 4.2.1.107). Catalysed by (3R)-3-hydroxyacyl-CoA dehydrogenase / 3a,7a,12a-trihydroxy-5b-cholest-24-enoyl-CoA hydratase / enoyl-CoA hydratase 2: Mfe2.
Step 3: (24R,25R)-3alpha,7alpha,12alpha,24-Tetrahydroxy-5beta-cholestanoyl-CoA <=> 3alpha,7alpha,12alpha-Trihydroxy-5beta-24-oxocholestanoyl-CoA. (24R,25R)-3alpha,7alpha,12alpha,24-Tetrahydroxy-5beta-cholestanoyl-CoA + NAD+ <=> 3alpha,7alpha,12alpha-Trihydroxy-5beta-24-oxocholestanoyl-CoA + NADH + H+ (R04812, EC 1.1.1.-). Catalysed by (3R)-3-hydroxyacyl-CoA dehydrogenase / 3a,7a,12a-trihydroxy-5b-cholest-24-enoyl-CoA hydratase / enoyl-CoA hydratase 2: Mfe2.
Step 4: 3alpha,7alpha,12alpha-Trihydroxy-5beta-24-oxocholestanoyl-CoA <=> Choloyl-CoA. Propanoyl-CoA + Choloyl-CoA <=> CoA + 3alpha,7alpha,12alpha-Trihydroxy-5beta-24-oxocholestanoyl-CoA (R03719, EC 2.3.1.176). Catalysed by sterol carrier protein 2: ScpX.
Step 5: New starting compound: (25S)-3alpha,7alpha-Dihydroxy-5beta-cholestanoyl-CoA <=> (24E)-3alpha,7alpha-Dihydroxy-5beta-cholest-24-enoyl-CoA. Reaction R08740. No gene is listed for this step.
Step 6: (24E)-3alpha,7alpha-Dihydroxy-5beta-cholest-24-enoyl-CoA <=> (24R,25R)-3alpha,7alpha,24-Trihydroxy-5beta-cholestanoyl-CoA. (24E)-3alpha,7alpha-Dihydroxy-5beta-cholest-24-enoyl-CoA + H2O <=> (24R,25R)-3alpha,7alpha,24-Trihydroxy-5beta-cholestanoyl-CoA (R04809, EC 4.2.1.107). Catalysed by (3R)-3-hydroxyacyl-CoA dehydrogenase / 3a,7a,12a-trihydroxy-5b-cholest-24-enoyl-CoA hydratase / enoyl-CoA hydratase 2: Mfe2.
Step 7: (24R,25R)-3alpha,7alpha,24-Trihydroxy-5beta-cholestanoyl-CoA <=> 3alpha,7alpha-Dihydroxy-5beta-24-oxocholestanoyl-CoA. (24R,25R)-3alpha,7alpha,24-Trihydroxy-5beta-cholestanoyl-CoA + NAD+ <=> 3alpha,7alpha-Dihydroxy-5beta-24-oxocholestanoyl-CoA + NADH + H+ (R04810, EC 1.1.1.-). Catalysed by (3R)-3-hydroxyacyl-CoA dehydrogenase / 3a,7a,12a-trihydroxy-5b-cholest-24-enoyl-CoA hydratase / enoyl-CoA hydratase 2: Mfe2.
Step 8: 3alpha,7alpha-Dihydroxy-5beta-24-oxocholestanoyl-CoA <=> Chenodeoxycholoyl-CoA. Propanoyl-CoA + Chenodeoxycholoyl-CoA <=> CoA + 3alpha,7alpha-Dihydroxy-5beta-24-oxocholestanoyl-CoA (R04811, EC 2.3.1.176). Catalysed by sterol carrier protein 2: ScpX.

## Reaction sequence 65 (genes listed for only part of it)
Step 1: L-Glutamyl-tRNA(Glu) <=> (S)-4-Amino-5-oxopentanoate. Reaction R04109. No gene is listed for this step.
Step 2: (S)-4-Amino-5-oxopentanoate <=> 5-Aminolevulinate. Reaction R02272. No gene is listed for this step.
Step 3: 5-Aminolevulinate <=> Porphobilinogen. Reaction R00036 (Pbgs), as in step 2 of reaction sequence 14.
Step 4: Porphobilinogen <=> Hydroxymethylbilane. Reaction R00084 (l(3)02640), as in step 3 of reaction sequence 14.
Step 5: Hydroxymethylbilane <=> Uroporphyrinogen III. Reaction R03165 (Uros1), as in step 4 of reaction sequence 14.
Step 6: Uroporphyrinogen III <=> Coproporphyrinogen III. Reaction R03197 (Urod), as in step 5 of reaction sequence 14.
Step 7: Coproporphyrinogen III <=> Coproporphyrin III. Coproporphyrinogen III + 3 Oxygen <=> Coproporphyrin III + 3 Hydrogen peroxide (R04178, EC 1.3.3.15). Catalysed by protoporphyrinogen/coproporphyrinogen III oxidase: Ppox.
Step 8: Coproporphyrin III <=> Fe-coproporphyrin III. Fe-coproporphyrin III + 2 H+ <=> Coproporphyrin III + Fe2+ (R11329, EC 4.99.1.9). Catalysed by protoporphyrin/coproporphyrin ferrochelatase: FeCH.
Step 9: Fe-coproporphyrin III <=> Heme. Reaction R11522. No gene is listed for this step.

## Reaction sequence 66 (genes listed for only part of it)
Step 1: (GlcNAc)3 (Man)5 (Asn)1 <=> (GlcNAc)3 (Man)3 (Asn)1. G00013 + 2 H2O <=> G00014 + 2 alpha-D-Mannose (R05984, EC 3.2.1.114). Catalysed by alpha-mannosidase II: alpha-Man-IIa (117231097).
Step 2: (GlcNAc)3 (Man)3 (Asn)1 <=> (GlcNAc)4 (Man)3 (Asn)1. UDP-N-acetyl-D-glucosamine + G00014 <=> UDP + G00015 (R05985, EC 2.4.1.143). Catalysed by alpha-1,6-mannosyl-glycoprotein beta-1,2-N-acetylglucosaminyltransferase: Mgat2 (117230744).
Step 3: (GlcNAc)4 (Man)3 (Asn)1 <=> (GlcNAc)5 (Man)3 (Asn)1. UDP-N-acetyl-D-glucosamine + G00015 <=> UDP + G00019 (R05986, EC 2.4.1.144). Catalysed by beta-1,4-mannosyl-glycoprotein beta-1,4-N-acetylglucosaminyltransferase: Mgat3 (117243098).
Step 4: From the product of step 2: (GlcNAc)4 (Man)3 (Asn)1 <=> (GlcNAc)5 (Man)3 (Asn)1. UDP-N-acetyl-D-glucosamine + G00015 <=> UDP + G00020 (R05987, EC 2.4.1.145). Catalysed by alpha-1,3-mannosylglycoprotein beta-1,4-N-acetylglucosaminyltransferase A/B: Mgat4a (117242063).
Step 5: (GlcNAc)5 (Man)3 (Asn)1 <=> (GlcNAc)6 (Man)3 (Asn)1. Reaction R05991. No gene is listed for this step.
Step 6: (GlcNAc)6 (Man)3 (Asn)1 <=> (GlcNAc)7 (Man)3 (Asn)1. Reaction R05992. No gene is listed for this step.
Step 7: From the product of step 2: (GlcNAc)4 (Man)3 (Asn)1 <=> Core fucose. GDP-L-fucose + G00015 <=> GDP + Core fucose (R05988, EC 2.4.1.68). Catalysed by glycoprotein 6-alpha-L-fucosyltransferase: FucT6 (117232144).
Step 8: Core fucose <=> (Gal)2 (GlcNAc)4 (LFuc)1 (Man)3 (Asn)1. Reaction R05989. No gene is listed for this step.
Step 9: (Gal)2 (GlcNAc)4 (LFuc)1 (Man)3 (Asn)1 <=> DS 3. Reaction R05990. No gene is listed for this step.

## Reaction sequence 67 (genes listed for only part of it)
Step 1: UDP <=> dUDP. Reaction R02018 (RnrL, RnrS), as in step 7 of reaction sequence 12.
Step 2: dUDP <=> dUTP. Reaction R02331 (nmdyn-D7, awd, 117237567), as in step 8 of reaction sequence 12.
Step 3: dUTP <=> dUMP. Reaction R02100. No gene is listed for this step.
Step 4: dUMP <=> dTMP. dUMP + 5,10-Methylenetetrahydrofolate <=> Dihydrofolate + dTMP (R02101, EC 2.1.1.45). Catalysed by thymidylate synthase: Ts (117242335).
Step 5: dTMP <=> dTDP. ATP + dTMP <=> ADP + dTDP (R02094, EC 2.7.4.9). Catalysed by dTMP kinase: 117230288.
Step 6: dTDP <=> dTTP. ATP + dTDP <=> ADP + dTTP (R02093, EC 2.7.4.6). Catalysed by nucleoside-diphosphate kinase: nmdyn-D7, awd, 117237567.

## Reaction sequence 68 (genes listed for only part of it)
Step 1: Keratan sulfate <=> (Gal)2 (GlcNAc)2 (S)3. Reaction R07805. No gene is listed for this step.
Step 2: (Gal)2 (GlcNAc)2 (S)3 <=> (Gal)2 (GlcNAc)2 (S)2. Reaction R07806. No gene is listed for this step.
Step 3: (Gal)2 (GlcNAc)2 (S)2 <=> (Gal)1 (GlcNAc)2 (S)2. G01977 + H2O <=> G13073 + D-Galactose (R07807, EC 3.2.1.23). Catalysed by beta-galactosidase: 117242768.
Step 4: (Gal)1 (GlcNAc)2 (S)2 <=> (Gal)1 (GlcNAc)2 (S)1. G13073 + H2O <=> G13074 + Sulfate (R07808, EC 3.1.6.14). Catalysed by N-acetylglucosamine-6-sulfatase: 117234266.
Step 5: (Gal)1 (GlcNAc)2 (S)1 <=> (Gal)1 (GlcNAc)1 (S)1. G13074 + H2O <=> G01391 + N-Acetyl-D-glucosamine (R07809, EC 3.2.1.52). Catalysed by hexosaminidase: 117230346, Hexo1 (117238219).
  Alternative to steps 4-5: (Gal)1 (GlcNAc)2 (S)2 <=> (Gal)1 (GlcNAc)1 (S)1. G13073 + H2O <=> G01391 + N-Acetyl-D-glucosamine 6-sulfate (R07810, EC 3.2.1.52). Catalysed by hexosaminidase: 117230346, Hexo1.

## Reaction sequence 69 (genes listed for only part of it)
Step 1: GMP <=> Guanosine. GMP + H2O <=> Guanosine + Orthophosphate (R01227, EC 3.1.3.5). Catalysed by 5'-nucleotidase: Nt5b; 5'-nucleotidase: 117243346.
Step 2: Guanosine <=> Guanine. Reaction R02147. No gene is listed for this step.
Step 3: Guanine <=> Xanthine. Guanine + H2O <=> Xanthine + Ammonia (R01676, EC 3.5.4.3). Catalysed by guanine deaminase: DhpD (117234830).
Step 4: Xanthine <=> Urate. Reaction R02103 (117242522, ry), as in step 7 of reaction sequence 61. Alternatively: Reaction R02107 (117242522, ry), as in step 7 of reaction sequence 61.

## Reaction sequence 70 (genes listed for only part of it)
Step 1: L-Tyrosine <=> 3,4-Dihydroxy-L-phenylalanine. Tetrahydrobiopterin + L-Tyrosine + Oxygen <=> 3,4-Dihydroxy-L-phenylalanine + Dihydrobiopterin + H2O (R01815, EC 1.14.16.2). Catalysed by tyrosine 3-monooxygenase: ple (117235037).
Step 2: 3,4-Dihydroxy-L-phenylalanine <=> Dopamine. 3,4-Dihydroxy-L-phenylalanine <=> Dopamine + CO2 (R02080, EC 4.1.1.28). Catalysed by aromatic-L-amino-acid/L-tryptophan decarboxylase: Ddc (117242800), 117242860.
Step 3: Dopamine <=> L-Noradrenaline. Dopamine + 2 Ascorbate + Oxygen <=> L-Noradrenaline + 2 Monodehydroascorbate + H2O (R02535, EC 1.14.17.1). Catalysed by dopamine beta-monooxygenase: Tbh (117239749).
Step 4: L-Noradrenaline <=> L-Adrenaline. Reaction R02533. No gene is listed for this step.

## Reaction sequence 71 (genes listed for only part of it)
Step 1: Dermatan sulfate <=> (GalNAc)2 (GlcA)1 (LIdoA)1 (S)3. Reaction R07820. No gene is listed for this step.
Step 2: (GalNAc)2 (GlcA)1 (LIdoA)1 (S)3 <=> (GalNAc)2 (GlcA)1 (LIdoA)1 (S)2. G13041 + H2O <=> G13042 + Sulfate (R07821, EC 3.1.6.13). Catalysed by iduronate 2-sulfatase: Ids.
Step 3: (GalNAc)2 (GlcA)1 (LIdoA)1 (S)2 <=> (GalNAc)2 (GlcA)1 (S)2. Reaction R07822. No gene is listed for this step.
Step 4: (GalNAc)2 (GlcA)1 (S)2 <=> (GalNAc)2 (GlcA)1 (S)1. G12336 + H2O <=> G13043 + Sulfate (R07823, EC 3.1.6.12). Catalysed by arylsulfatase B: 117234384, 117236804, 117239095, 117239096.
Step 5: (GalNAc)2 (GlcA)1 (S)1 <=> DWA-2. G13043 + H2O <=> DWA-2 + N-Acetylgalactosamine (R07824, EC 3.2.1.35). Catalysed by hyaluronoglucosaminidase: 117242244.

## Reaction sequence 72 (genes listed for only part of it)
Step 1: D-Glucose 1-phosphate <=> UDP-glucose. Reaction R00289 (UGP), as in step 3 of reaction sequence 47.
Step 2: UDP-glucose <=> Amylose. UDP-glucose + Amylose <=> UDP + Amylose (R00292, EC 2.4.1.11). Catalysed by glycogen synthase: GlyS (117241666).
Step 3: From the substrate of step 1: D-Glucose 1-phosphate <=> ADP-glucose. Reaction R00948. No gene is listed for this step.
Step 4: ADP-glucose <=> Amylose. Reaction R02421. No gene is listed for this step.
Step 5: Amylose <=> Starch (R02110, EC 2.4.1.18). Catalysed by 1,4-alpha-glucan branching enzyme: AGBE (117242662).

## Reaction sequence 73 (genes listed for only part of it)
Step 1: Octanoyl-[acp] <=> [Lipoyl-carrier protein E2]-N6-octanoyl-L-lysine. Octanoyl-[acp] + Lipoyl-carrier protein E2 <=> [Lipoyl-carrier protein E2]-N6-octanoyl-L-lysine + Acyl-carrier protein (R12427, EC 2.3.1.181). Catalysed by lipoyltransferase 1: Lipt1 (117239547).
Step 2: [Lipoyl-carrier protein E2]-N6-octanoyl-L-lysine <=> Enzyme N6-(dihydrolipoyl)lysine. [Lipoyl-carrier protein E2]-N6-octanoyl-L-lysine + [Fe-S] cluster scaffold protein carrying a [4Fe-4S]2+ cluster + 2 S-Adenosyl-L-methionine + 2 Reduced [2Fe-2S] ferredoxin + 8 H+ <=> Enzyme N6-(dihydrolipoyl)lysine + [Fe-S] cluster scaffold protein + 2 Hydrogen sulfide + 4 Fe2+ + 2 L-Methionine + 2 5'-Deoxyadenosine + 2 Oxidized [2Fe-2S] ferredoxin (R12423, EC 2.8.1.8). Catalysed by lipoyl synthase: Las (117239888).
Step 3: From the substrate of step 1: Octanoyl-[acp] <=> [Glycine cleavage system H]-N6-octanoyl-L-lysine. Reaction R12428. No gene is listed for this step.
Step 4: [Glycine cleavage system H]-N6-octanoyl-L-lysine <=> Dihydrolipoylprotein. [Glycine cleavage system H]-N6-octanoyl-L-lysine + [Fe-S] cluster scaffold protein carrying a [4Fe-4S]2+ cluster + 2 S-Adenosyl-L-methionine + 2 Reduced [2Fe-2S] ferredoxin + 8 H+ <=> Dihydrolipoylprotein + [Fe-S] cluster scaffold protein + 2 Hydrogen sulfide + 4 Fe2+ + 2 L-Methionine + 2 5'-Deoxyadenosine + 2 Oxidized [2Fe-2S] ferredoxin (R12424, EC 2.8.1.8). Catalysed by lipoyl synthase: Las.

## Reaction sequence 74 (genes listed for only part of it)
Step 1: Putrescine <=> N-Acetylputrescine. Reaction R01156. No gene is listed for this step.
Step 2: N-Acetylputrescine <=> N4-Acetylaminobutanal. N-Acetylputrescine + H2O + Oxygen <=> N4-Acetylaminobutanal + Ammonia + Hydrogen peroxide (R04025, EC 1.4.3.4). Catalysed by monoamine oxidase: 117242781.
Step 3: N4-Acetylaminobutanal <=> 4-Acetamidobutanoate. N4-Acetylaminobutanal + NAD+ + H2O <=> 4-Acetamidobutanoate + NADH + H+ (R05050, EC 1.2.1.3). Catalysed by aldehyde dehydrogenase (NAD+): Aldh, 117242272; aldehyde dehydrogenase family 7 member A1: Aldh7A1.
Step 4: 4-Acetamidobutanoate <=> 4-Aminobutanoate. Reaction R01987. No gene is listed for this step.

## Reaction sequence 75 (genes listed for only part of it)
Step 1: (Gal)2 (GlcA)1 (Xyl)1 (Ser)1 <=> (Gal)2 (GalNAc)1 (GlcA)1 (Xyl)1 (Ser)1. Reaction R05929. No gene is listed for this step.
Step 2: (Gal)2 (GalNAc)1 (GlcA)1 (Xyl)1 (Ser)1 <=> (Gal)2 (GalNAc)1 (GlcA)2 (Xyl)1 (Ser)1. UDP-D-glucuronate + G00158 <=> UDP + G00159 (R05931, EC 2.4.1.226). Catalysed by chondroitin polymerizing factor: Chpf (117236273); chondroitin sulfate synthase: Chsy (117231585).
Step 3: (Gal)2 (GalNAc)1 (GlcA)2 (Xyl)1 (Ser)1 <=> (Gal)2 (GalNAc)2 (GlcA)2 (Xyl)1 (Ser)1. UDP-N-acetyl-D-galactosamine + G00159 <=> UDP + G00160 (R05932, EC 2.4.1.175). Catalysed by chondroitin polymerizing factor: Chpf; chondroitin sulfate synthase: Chsy.

## Reaction sequence 76 (genes listed for only part of it)
Step 1: L-Tryptophan <=> 5-Hydroxy-L-tryptophan. Tetrahydrobiopterin + L-Tryptophan + Oxygen <=> 5-Hydroxy-L-tryptophan + Dihydrobiopterin + H2O (R01814, EC 1.14.16.4). Catalysed by tryptophan 5-monooxygenase: Trhn (117233459).
Step 2: 5-Hydroxy-L-tryptophan <=> Serotonin. 5-Hydroxy-L-tryptophan <=> Serotonin + CO2 (R02701, EC 4.1.1.28). Catalysed by aromatic-L-amino-acid/L-tryptophan decarboxylase: Ddc, 117242860.
Step 3: Serotonin <=> N-Acetylserotonin. Reaction R02911. No gene is listed for this step.
Step 4: N-Acetylserotonin <=> Melatonin. Reaction R03130. No gene is listed for this step.

## Reaction sequence 77 (genes listed for only part of it)
Step 1: Phosphatidate <=> CDP-diacylglycerol. CTP + Phosphatidate <=> Diphosphate + CDP-diacylglycerol (R01799, EC 2.7.7.41). Catalysed by phosphatidate cytidylyltransferase: Cds (117234465).
Step 2: CDP-diacylglycerol <=> Phosphatidylserine. Reaction R01800. No gene is listed for this step.
Step 3: Phosphatidylserine <=> Phosphatidylethanolamine. Phosphatidylserine <=> Phosphatidylethanolamine + CO2 (R02055, EC 4.1.1.65). Catalysed by phosphatidylserine decarboxylase: Pisd (117241695).

## Further reactions
  (25R)-3alpha,7alpha,12alpha-Trihydroxy-5beta-cholestan-26-oyl-CoA <=> (25S)-3alpha,7alpha,12alpha-Trihydroxy-5beta-cholestan-26-oyl-CoA (R08734, EC 5.1.99.4). Catalysed by alpha-methylacyl-CoA racemase: Amacr (117235895).
  (25R)-3alpha,7alpha-Dihydroxy-5beta-cholestanoyl-CoA <=> (25S)-3alpha,7alpha-Dihydroxy-5beta-cholestanoyl-CoA (R08739, EC 5.1.99.4). Catalysed by alpha-methylacyl-CoA racemase: Amacr.
  4,4-Dimethyl-5alpha-cholesta-8,14,24-trien-3beta-ol <=> 14-Demethyllanosterol. 14-Demethyllanosterol + NADP+ <=> 4,4-Dimethyl-5alpha-cholesta-8,14,24-trien-3beta-ol + NADPH + H+ (R05639, EC 1.3.1.70). Catalysed by Delta14-sterol reductase (lamin-B receptor): LBR (117230919).
  OPC8-CoA <=> trans-2-Enoyl-OPC8-CoA. OPC8-CoA + FAD <=> trans-2-Enoyl-OPC8-CoA + FADH2 (R07888, EC 1.3.3.6). Catalysed by acyl-CoA oxidase: 117230766, 117230767, 117230768, Acox3.
  OPC6-CoA <=> trans-2-Enoyl-OPC6-CoA. OPC6-CoA + FAD <=> trans-2-Enoyl-OPC6-CoA + FADH2 (R07892, EC 1.3.3.6). Catalysed by acyl-CoA oxidase: 117230766, 117230767, 117230768, Acox3.

Name of this pathway: Metabolic pathways - Bombus vosnesenskii (yellow-faced bumblebee)
KEGG pathway bvk01100
